Propanoate metabolism in Olsenella massiliensis
Subsystem of 1622075.0 (lanl/friendlyNets), a genome-scale metabolic model of Olsenella massiliensis. It holds 5 reactions and 8 genes.
The model file names no subsystems; reactions are grouped by the subsystem or pathway that their identifiers have in BiGG, VMH, KEGG or MetaCyc, so a group may be only a fragment of its pathway.

- CoA + 2-Oxobutyrate ⇌ Propionyl-CoA + Formate in the cytosol. propanoyl-CoA:formate C-propanoyltransferase (EC 2.3.1.-, 2.3.1.54), encoded by WP_058269821.1 or WP_058270679.1.
- Phosphate + Propionyl-CoA ⇌ Propionyl phosphate + CoA in the cytosol. propanoyl-CoA:phosphate propanoyltransferase (EC 2.3.1.-, 2.3.1.222, 2.3.1.8), encoded by WP_058270528.1.
- 2-Oxopropanal + NADPH + H+ ⇌ Acetol + NADP in the cytosol. aldose reductase (methylglyoxal) (EC 1.1.1.-), encoded by WP_058270078.1 or WP_058270138.1.
- Propanal + NADH + H+ ⇌ Optal + NAD in the cytosol. Propane-1,3-diol:NAD+ 1-oxidoreductase (EC 1.1.1.1, 1.1.1.202), encoded by WP_058271048.1 or WP_058271013.1.
- Acetate + Acetoacetyl-CoA ⇌ Acetyl-CoA + Acetoacetate in the cytosol. Acetoacetyl-CoA:acetate CoA-transferase (EC 2.8.3.-, 2.8.3.8), encoded by WP_058270136.1.

Genes: WP_058269821.1, WP_058270679.1, WP_058270528.1, WP_058270078.1, WP_058270138.1, WP_058271048.1, WP_058271013.1, WP_058270136.1